A KEGG organism pathway
Organism: Listeria monocytogenes L99 (serotype 4a) (Prokaryotes > Bacteria > Bacilli > Listeria)
Projected from a reference pathway through KEGG orthologs, so not all of it need apply to this organism.

Reaction sequence 1:
1) Oxaloacetate + Acetyl-CoA <=> Citrate. Citrate + CoA <=> Acetyl-CoA + H2O + Oxaloacetate (R00351, EC 2.3.3.1, 2.3.3.5). Catalysed by citrate synthase: citZ (lmo4a_1623).
2) Citrate <=> Isocitrate. Citrate <=> cis-Aconitate + H2O (R01325, EC 4.2.1.3). Catalysed by aconitate hydratase: acnA (lmo4a_1701). Then: Isocitrate <=> cis-Aconitate + H2O (R01900, EC 4.2.1.3). Catalysed by aconitate hydratase: acnA. Alternatively: Citrate <=> Isocitrate (R01324, EC 4.2.1.3). Catalysed by aconitate hydratase: acnA.
3) Isocitrate => 2-Oxoglutarate. Isocitrate + NADP+ <=> Oxalosuccinate + NADPH + H+ (R01899, EC 1.1.1.42). Catalysed by isocitrate dehydrogenase: citC (lmo4a_1622). Then: Oxalosuccinate <=> 2-Oxoglutarate + CO2 (R00268, EC 1.1.1.42). Catalysed by isocitrate dehydrogenase: citC. Alternatively: Isocitrate + NADP+ <=> 2-Oxoglutarate + CO2 + NADPH + H+ (R00267, EC 1.1.1.42). Catalysed by isocitrate dehydrogenase: citC.

Reaction sequence 2:
1) Pyruvate + Thiamin diphosphate => 2-(alpha-Hydroxyethyl)thiamine diphosphate. Pyruvate + Thiamin diphosphate <=> 2-(alpha-Hydroxyethyl)thiamine diphosphate + CO2 (R00014, EC 1.2.4.1). Catalysed by pyruvate dehydrogenase E1 component subunit alpha: pdhA (lmo4a_1061); pyruvate dehydrogenase E1 component subunit beta: pdhB (lmo4a_1062).
2) 2-(alpha-Hydroxyethyl)thiamine diphosphate + Enzyme N6-(lipoyl)lysine <=> [Dihydrolipoyllysine-residue acetyltransferase] S-acetyldihydrolipoyllysine + Thiamin diphosphate (R03270, EC 1.2.4.1). Catalysed by pyruvate dehydrogenase E1 component subunit alpha: pdhA; pyruvate dehydrogenase E1 component subunit beta: pdhB.
3) [Dihydrolipoyllysine-residue acetyltransferase] S-acetyldihydrolipoyllysine <=> Acetyl-CoA + Enzyme N6-(dihydrolipoyl)lysine. Acetyl-CoA + Enzyme N6-(dihydrolipoyl)lysine <=> CoA + [Dihydrolipoyllysine-residue acetyltransferase] S-acetyldihydrolipoyllysine (R02569, EC 2.3.1.12). Catalysed by pyruvate dehydrogenase E2 component (dihydrolipoyllysine-residue acetyltransferase): pdhC (lmo4a_1063).
Alternative to steps 1-3: Pyruvate => Acetyl-CoA. Pyruvate + CoA + NAD+ <=> Acetyl-CoA + CO2 + NADH + H+ (R00209, EC 1.2.1.104). Catalysed by pyruvate dehydrogenase E1 component subunit alpha: pdhA; pyruvate dehydrogenase E1 component subunit beta: pdhB; dihydrolipoyl dehydrogenase: pdhD (lmo4a_1064), bfmBC (lmo4a_1428); pyruvate dehydrogenase E2 component (dihydrolipoyllysine-residue acetyltransferase): pdhC. Alternatively: 2 Reduced ferredoxin + Acetyl-CoA + CO2 + 2 H+ <=> 2 Oxidized ferredoxin + Pyruvate + CoA (R01196, EC 1.2.7.1). Catalysed by pyruvate-ferredoxin/flavodoxin oxidoreductase: lmo4a_0839. Alternatively: Pyruvate + CoA + Oxidized flavodoxin <=> Acetyl-CoA + CO2 + Reduced flavodoxin (R10866, EC 1.2.8.1). Catalysed by pyruvate-ferredoxin/flavodoxin oxidoreductase: lmo4a_0839.
4) Enzyme N6-(dihydrolipoyl)lysine <=> Enzyme N6-(lipoyl)lysine. Enzyme N6-(dihydrolipoyl)lysine + NAD+ <=> Enzyme N6-(lipoyl)lysine + NADH + H+ (R07618, EC 1.8.1.4). Catalysed by dihydrolipoyl dehydrogenase: pdhD, bfmBC.

Further reactions:
Fumarate <=> (S)-Malate. (S)-Malate <=> Fumarate + H2O (R01082, EC 4.2.1.2). Catalysed by fumarate hydratase, class II: fumC (lmo4a_2286).
Pyruvate => Oxaloacetate. ATP + Pyruvate + HCO3- <=> ADP + Orthophosphate + Oxaloacetate (R00344, EC 6.4.1.1). Catalysed by pyruvate carboxylase: pycA (lmo4a_1077).

Compounds on the reference map, across all species:
Pyruvate; Acetyl-CoA; 2-Oxoglutarate; Oxaloacetate; Succinate; Thiamin diphosphate; Phosphoenolpyruvate; Succinyl-CoA; Fumarate; (S)-Malate; Citrate; Isocitrate; cis-Aconitate; 2-(alpha-Hydroxyethyl)thiamine diphosphate; Oxalosuccinate; 3-Carboxy-1-hydroxypropyl-ThPP; Enzyme N6-(lipoyl)lysine; Enzyme N6-(dihydrolipoyl)lysine; [Dihydrolipoyllysine-residue succinyltransferase] S-succinyldihydrolipoyllysine; [Dihydrolipoyllysine-residue acetyltransferase] S-acetyldihydrolipoyllysine

The pathway described above: Citrate cycle (TCA cycle) - Listeria monocytogenes L99 (serotype 4a)
KEGG pathway lml00020
Class: Metabolism > Carbohydrate metabolism

The citrate cycle (TCA cycle, Krebs cycle) is an important aerobic pathway for the final steps of the oxidation of carbohydrates and fatty acids. The cycle starts with acetyl-CoA, the activated form of acetate, derived from glycolysis and pyruvate oxidation for carbohydrates and from beta oxidation of fatty acids. The two-carbon acetyl group in acetyl-CoA is transferred to the four-carbon compound of oxaloacetate to form the six-carbon compound of citrate. In a series of reactions two carbons in citrate are oxidized to CO2 and the reaction pathway supplies NADH for use in the oxidative phosphorylation and other metabolic processes. The pathway also supplies important precursor metabolites including 2-oxoglutarate. At the end of the cycle the remaining four-carbon part is transformed back to oxaloacetate. According to the genome sequence data, many organisms seem to lack genes for the full cycle, but contain genes for specific segments.

Modules complete in this genome:
Citrate cycle, first carbon oxidation, oxaloacetate => 2-oxoglutarate (M00010)
Pyruvate oxidation, pyruvate => acetyl-CoA (M00307)
